prolinebiosynthesisII(fromarginine) in an organism or community that the file does not name
Subsystem of PlantCoreMetabolism v2.0.0 (cropsinsilico/tissue-specific-FBA-models), a genome-scale metabolic model of an organism or community that the file does not name. It holds 6 reactions.

reaction | equation | compartment | EC | gene rule | PMID
ORNITHINE-GLU-AMINOTRANSFERASE-RXN:Ornithine--oxo-acid aminotransferase | L-ORNITHINE + 2-KETOGLUTARATE <-> L-Glutamate + L GLUTAMATE GAMMA SEMIALDEHYDE | mitochondrion | 2.6.1.13 | - | -
SPONTPRO-RXN:NIL | L GLUTAMATE GAMMA SEMIALDEHYDE <-> H+ + H2O + L-DELTA-PYRROLINE_5-CARBOXYLATE | mitochondrion | - | - | -
ORNCARBAMTRANSFER-RXN:Ornithine carbamoyltransferase | L-ORNITHINE + CARBAMOYL-P <-> H+ + L-CITRULLINE + Pi | plastid | 2.1.3.3 | - | -
SPONTPRO-RXN:NIL | L-GLUTAMATE-GAMMA-SEMIALDEHYDE_c <-> L-DELTA1-PYRROLINE-5-CARBOXYLATE_c + H2O | cytoplasm | - | - | -
PYRROLINECARBREDUCT-RXN:Pyrroline-5-carboxylate reductase | NADH + H+ + L-DELTA1-PYRROLINE-5-CARBOXYLATE_c -> L-Proline + NAD | cytoplasm | 1.5.1.2 | - | -
PYRROLINECARBREDUCT-RXN:Pyrroline-5-carboxylate reductase | NADPH + H+ + L-DELTA1-PYRROLINE-5-CARBOXYLATE_c -> L-Proline + NADP | cytoplasm | 1.5.1.2 | - | -